model_updatedBiggDatabase (BioSystemsUM/bit-analysis), a genome-scale metabolic model of an organism or community that the file does not name: subsystems with one or two reactions
The model file names no subsystems; reactions are grouped by the subsystem or pathway that their identifiers have in BiGG, VMH, KEGG or MetaCyc, so a group may be only a fragment of its pathway.

1. 2.0atp c+2.0gln L c+h2o c+fdxrd c+hgbyr c→2.0adp c+2.0glu L c+h c+ppi c+hgbam c+fdxo 2 2 c
   hgbyr c Hydrogenobyrinate + fdxrd c Reduced ferredoxin + 2 atp c ATP C10H12N5O13P3 + h2o c H2O H2O + 2 gln L c L-Glutamine => 2 adp c ADP C10H12N5O10P2 + h c H+ + 2 glu L c L-Glutamate + hgbam c Hydrogenobyrinate a,c diamide + ppi c Diphosphate + fdxo 2 2 c Oxidized ferredoxin  (cytosol)
   Genes: NP_217364
2. 2.0h c+nadh c+o2 c+pre3a c→h2o c+nad c+pre3b c
   2 h c H+ + nadh c Nicotinamide adenine dinucleotide - reduced + pre3a c Precorrin 3 A + o2 c O2 O2 => nad c Nicotinamide adenine dinucleotide + h2o c H2O H2O + pre3b c Precorrin 3B  (cytosol)
Subsystem: Porphyrin and chlorophyll metabolism